Cardiolipin Biosynthesis CL(i-12:0/i-15:0/a-13:0/a-25:0) (SMP0052055, PW052963)

Organism: Homo sapiens
Category: Disease

Description
Cardiolipin (CL) is an important component of the inner mitochondrial membrane where it constitutes about 20% of the total lipid composition. It is essential for the optimal function of numerous enzymes that are involved in mitochondrial energy metabolism. (Wikipedia) Cardiolipin biosynthesis occurs mainly in the mitochondria, but there also exists an alternative synthesis route for CDP-diacylglycerol that takes place in the endoplasmic reticulum. This second route may supplement this pathway. All membrane-localized enzymes are coloured dark green in the image. First, dihydroxyacetone phosphate (or glycerone phosphate) from glycolysis is used by the cytosolic enzyme glycerol-3-phosphate dehydrogenase [NAD(+)] to synthesize sn-glycerol 3-phosphate. Second, the mitochondrial outer membrane enzyme glycerol-3-phosphate acyltransferase esterifies an acyl-group to the sn-1 position of sn-glycerol 3-phosphate to form 1-acyl-sn-glycerol 3-phosphate (lysophosphatidic acid or LPA). Third, the enzyme 1-acyl-sn-glycerol-3-phosphate acyltransferase converts LPA into phosphatidic acid (PA or 1,2-diacyl-sn-glycerol 3-phosphate) by esterifying an acyl-group to the sn-2 position of the glycerol backbone. PA is then transferred to the inner mitochondrial membrane to continue cardiolipin synthesis. Fourth, magnesium-dependent phosphatidate cytidylyltransferase catalyzes the conversion of PA into CDP-diacylglycerol. Fifth, CDP-diacylglycerol--glycerol-3-phosphate 3-phosphatidyltransferase synthesizes phosphatidylglycerophosphate (PGP). Sixth, phosphatidylglycerophosphatase and protein-tyrosine phosphatase dephosphorylates PGP to form phosphatidylglycerol (PG). Last, cardiolipin synthase catalyzes the synthesis of cardiolipin by transferring a phosphatidyl group from a second CDP-diacylglycerol to PG. It requires a divalent metal cation cofactor. Newly synthesized cardiolipins undergo remodeling, a process carried out by the enzyme tafazzin. A mutated tafazzin gene disrupts this post-synthetic remodeling and causes Barth syndrome (BTHS), an X-linked human disease (PMID: 16973164). BTHS patients seem to lack acyl specificity and consequently, many potential cardiolipin species can exist (PMID: 16226238).

Reactions
1. NADH + Dihydroxyacetone phosphate + Hydrogen Ion => NAD + Glycerol 3-phosphate; enzyme: Glycerol-3-phosphate dehydrogenase [NAD(+)], cytoplasmic (GPD1)
2. Isododecanoyl-CoA + Glycerol 3-phosphate => Coenzyme A + LPA(i-12:0/0:0); enzyme: Glycerol-3-phosphate acyltransferase 1, mitochondrial (GPAM)
3. LPA(i-12:0/0:0) + Isopentadecanoyl-CoA => Coenzyme A + PA(i-12:0/i-15:0); enzyme: 1-acyl-sn-glycerol-3-phosphate acyltransferase epsilon (AGPAT5)
4. Cytidine triphosphate + PA(i-12:0/i-15:0) => Pyrophosphate + CDP-DG(i-12:0/i-15:0); enzyme: Phosphatidate cytidylyltransferase 2 (CDS2); EC 2.7.7.41
5. Glycerol 3-phosphate + CDP-DG(i-12:0/i-15:0) => PGP(i-12:0/i-15:0) + Cytidine monophosphate; enzyme: CDP-diacylglycerol--glycerol-3-phosphate 3-phosphatidyltransferase, mitochondrial (PGS1); EC 2.7.8.5
6. PGP(i-12:0/i-15:0) + Water => PG(i-12:0/i-15:0) + Phosphate; enzyme: Phosphatidylglycerophosphatase and protein-tyrosine phosphatase 1 (PTPMT1)
7. CDP-DG(a-13:0/a-25:0) + PG(i-12:0/i-15:0) => Cytidine monophosphate + CL(i-12:0/i-15:0/a-13:0/a-25:0); enzyme: Cardiolipin synthase (CRLS1)

Linked pathways
Glycolysis via Dihydroxyacetone phosphate

Proteins
Phosphatidate cytidylyltransferase 2 (CDS2, O95674); Cardiolipin synthase (CRLS1, Q9UJA2); CDP-diacylglycerol--glycerol-3-phosphate 3-phosphatidyltransferase, mitochondrial (PGS1, Q32NB8); Glycerol-3-phosphate acyltransferase 1, mitochondrial (GPAM, Q9HCL2); Glycerol-3-phosphate dehydrogenase [NAD(+)], cytoplasmic (GPD1, P21695); Phosphatidylglycerophosphatase and protein-tyrosine phosphatase 1 (PTPMT1, Q8WUK0); 1-acyl-sn-glycerol-3-phosphate acyltransferase epsilon (AGPAT5, Q9NUQ2)

Metabolites
CDP-DG(a-13:0/a-25:0); CDP-DG(i-12:0/i-15:0); CL(i-12:0/i-15:0/a-13:0/a-25:0); Coenzyme A; Cytidine monophosphate; Cytidine triphosphate; Dihydroxyacetone phosphate; Glycerol 3-phosphate; Hydrogen Ion; Isododecanoyl-CoA; Isopentadecanoyl-CoA; LPA(i-12:0/0:0); NAD; NADH; PA(i-12:0/i-15:0); PG(i-12:0/i-15:0); PGP(i-12:0/i-15:0); Phosphate; Pyrophosphate; Water

References
PMID 16678169, PMID 21173190, PMID 22409430, PMID 18238778, PMID 16460752, PMID 24549054, PMID 7772607, PMID 14702039, PMID 17974005